Pyruvate metabolism in an organism or community that the file does not name
Subsystem of BPE_RA4 (Devlin-Moyer/macaw), a genome-scale metabolic model of an organism or community that the file does not name. It holds 19 reactions and 23 genes.

1. (S)-malate:NAD+ oxidoreductase (decarboxylating), EC 1.1.1.38, 1.1.1.39
   NAD+ + (S)-Malate ⇌ NADH + CO2 + Pyruvate + H+  (system)
   Genes: BP1120 or BP3456 or BP1064

2. (S)-Lactate:ferricytochrome-c 2-oxidoreductase, EC 1.1.2.3
   2 Ferricytochrome c + (S)-Lactate ⇌ Pyruvate + 2 H+ + 2 Ferrocytochrome c  (system)
   Genes: BP0484 or BP1293

3. ATP:pyruvate,water phosphotransferase, EC 2.7.9.2
   H2O + ATP + Pyruvate ⇌ Orthophosphate + AMP + Phosphoenolpyruvate  (system)
   Genes: BP1436

4. ATP:pyruvate,phosphate phosphotransferase, EC 2.7.9.1
   ATP + Orthophosphate + Pyruvate ⇌ Diphosphate + AMP + Phosphoenolpyruvate  (system)
   Genes: BP1502

5. phosphate:oxaloacetate carboxy-lyase (adding phosphate;phosphoenolpyruvate-forming);, EC 4.1.1.31
   Orthophosphate + Oxaloacetate ⇌ H2O + CO2 + Phosphoenolpyruvate  (system)
   Genes: BP0215

6. NTP:pyruvate O2-phosphotransferase, EC 2.7.1.40
   Pyruvate + Nucleoside triphosphate ⇌ Phosphoenolpyruvate + NDP  (system)
   Genes: BP3333

7. (S)-Malate:NADP+ oxidoreductase(oxaloacetate-decarboxylating), EC 1.1.1.40
   NADP+ + (S)-Malate ⇌ NADPH + CO2 + Pyruvate + H+  (system)
   Genes: BP1120 or BP3456 or BP1064

8. oxaloacetate carboxy-lyase (pyruvate-forming), EC 1.1.1.38, 1.1.1.40, 4.1.1.3
   Oxaloacetate ⇌ CO2 + Pyruvate  (system)
   Genes: BP0884

9. (R)-Lactate:NAD+ oxidoreductase, EC 1.1.1.28
   NAD+ + (R)-Lactate ⇌ NADH + Pyruvate + H+  (system)
   Genes: BP0651

10. ATP:acetate adenylyltransferase, EC 6.2.1.1
   ATP + Acetate ⇌ Diphosphate + Acetyl adenylate  (system)
   Genes: BP2409 or BP2377

11. acetyl adenylate:CoA acetyltransferase, EC 6.2.1.1
   CoA + Acetyl adenylate ⇌ AMP + Acetyl-CoA  (system)
   Genes: BP2409 or BP2377

12. acetyl-CoA:glyoxylate C-acetyltransferase (thioester-hydrolysing, carboxymethyl-forming);, EC 2.3.3.9
   CoA + (S)-Malate ⇌ H2O + Acetyl-CoA + Glyoxylate  (system)
   Genes: BP3680

13. (S)-malate:NADP+ oxidoreductase, EC 1.1.1.82, 1.1.1.299
   NADP+ + (S)-Malate ⇌ NADPH + Oxaloacetate + H+  (system)
   Genes: BP2365

14. (S)-lactaldehyde:NAD+ oxidoreductase, EC 1.2.1.22
   H2O + NAD+ + (S)-Lactaldehyde ⇌ NADH + H+ + (S)-Lactate  (system)
   Genes: BP0919

15. (R)-S-Lactoylglutathione hydrolase, EC 3.1.2.6
   H2O + (R)-S-Lactoylglutathione → Glutathione + (R)-Lactate  (system)
   Genes: BP3213

16. (R)-S-Lactoylglutathione methylglyoxal-lyase (isomerizing), EC 4.4.1.5
   (R)-S-Lactoylglutathione ⇌ Glutathione + Methylglyoxal  (system)
   Genes: BP0038

17. pyruvaldehyde:NAD+ oxidoreductase;, EC 1.2.1.22, 1.2.1.23
   H2O + NAD+ + Methylglyoxal → NADH + Pyruvate + H+  (system)
   Genes: BP0919

18. (R)-Lactaldehyde:NAD+ oxidoreductase, EC 1.1.1.78, 1.1.1.79
   NAD+ + (R)-Lactaldehyde ⇌ NADH + H+ + Methylglyoxal  (system)
   Genes: BP2304 or BP0283

19. (R)-Lactate:ferricytochrome-c 2-oxidoreductase, EC 1.1.2.4
   2 Ferricytochrome c + (R)-Lactate → Pyruvate + 2 H+ + 2 Ferrocytochrome c  (system)
   Genes: BP2906 or BP3139 or BP0208